Organism: Homo sapiens
Category: Metabolic

Summary
A triglyceride (TG, triacylglycerol, TAG, or triacylglyceride) is an ester derived from glycerol and three fatty acids. Triglycerides are the main constituents of body fat in humans and other animals, as well as vegetable fat. They are also present in the blood to enable the bidirectional transference of adipose fat and blood glucose from the liver, and are a major component of human skin oils. (Wikipedia) De novo biosynthesis of triglycerides is also known as the phosphatidic acid pathway, and it is mainly associated with the liver and adipose tissue. All membrane-localized enzymes are coloured dark green in the image. First, dihydroxyacetone phosphate (or glycerone phosphate) from glycolysis is used by the cytosolic enzyme glycerol-3-phosphate dehydrogenase [NAD(+)] to synthesize sn-glycerol 3-phosphate. Second, the mitochondrial outer membrane enzyme glycerol-3-phosphate acyltransferase esterifies an acyl-group to the sn-1 position of sn-glycerol 3-phosphate to form 1-acyl-sn-glycerol 3-phosphate (lysophosphatidic acid or LPA). The next three steps are localized to the endoplasmic reticulum membrane. The enzyme 1-acyl-sn-glycerol-3-phosphate acyltransferase converts LPA into phosphatidic acid (1,2-diacyl-sn-glycerol 3-phosphate) by esterifying an acyl-group to the sn-2 position of the glycerol backbone. Next, magnesium-dependent phosphatidate phosphatase catalyzes the conversion of phosphatidic acid into diacylglycerol. Last, the enzyme diacylglycerol O-acyltransferase synthesizes triacylglycerol from diacylglycerol and a fatty acyl-CoA.

Reactions
1. NADH + Dihydroxyacetone phosphate + Hydrogen Ion => NAD + Glycerol 3-phosphate; catalysed by Glycerol-3-phosphate dehydrogenase [NAD(+)], cytoplasmic (GPD1)
2. Heneicosanoyl-CoA + Glycerol 3-phosphate => Coenzyme A + LPA(21:0/0:0); catalysed by Glycerol-3-phosphate acyltransferase 1, mitochondrial (GPAM)
3. LPA(21:0/0:0) + Pentadecanoyl-CoA => Coenzyme A + PA(21:0/15:0); catalysed by 1-acyl-sn-glycerol-3-phosphate acyltransferase alpha (AGPAT1)
4. Water + PA(21:0/15:0) => DG(21:0/15:0/0:0) + Phosphate; catalysed by Phosphatidate phosphatase LPIN1 (LPIN1)
5. DG(21:0/15:0/0:0) + Isododecanoyl-CoA => Coenzyme A + TG(21:0/15:0/i-12:0); catalysed by Diacylglycerol O-acyltransferase 1 (DGAT1)

Linked pathways
Glycolysis via Dihydroxyacetone phosphate

Proteins
Glycerol-3-phosphate acyltransferase 1, mitochondrial (GPAM, Q9HCL2); Glycerol-3-phosphate dehydrogenase [NAD(+)], cytoplasmic (GPD1, P21695); 1-acyl-sn-glycerol-3-phosphate acyltransferase alpha (AGPAT1, Q99943); Diacylglycerol O-acyltransferase 1 (DGAT1, O75907); Phosphatidate phosphatase LPIN1 (LPIN1, Q14693)

Metabolites
Coenzyme A; DG(21:0/15:0/0:0); Dihydroxyacetone phosphate; Glycerol 3-phosphate; Heneicosanoyl-CoA; Hydrogen Ion; Isododecanoyl-CoA; LPA(21:0/0:0); NAD; NADH; PA(21:0/15:0); Pentadecanoyl-CoA; Phosphate; TG(21:0/15:0/i-12:0); Water

References
PMID 18238778, PMID 21873652, PMID 16214399, PMID 8944226, PMID 24549054, PMID 7772607, PMID 14702039, PMID 17974005

Pathway: De Novo Triacylglycerol Biosynthesis TG(21:0/15:0/i-12:0) (SMP0035370, PW036272)